Transport, extracellular in Enterococcus faecalis 12107 (part 2 of 2)
Subsystem of AGORA2 Enterococcus faecalis 12107, a genome-scale metabolic model of Enterococcus faecalis 12107, version 2.01. It holds 176 reactions and 178 genes.

- ATP [cytosol] + Glycylproline [extracellular space] + H2O [cytosol] → ADP [cytosol] + Glycylproline [cytosol] + H+ [cytosol] + phosphate [cytosol]. Glycyl-L-proline transport via ABC system, encoded by (UMM_RS16110 or UMM_RS07040) or (UMM_RS07030 or UMM_RS16100) or (UMM_RS16115 or UMM_RS07035) or (UMM_RS07900 or UMM_RS14405 or UMM_RS03905 or UMM_RS11365 or UMM_RS06565 or UMM_RS16020 or UMM_RS07015 or UMM_RS15830 or UMM_RS09995 or UMM_RS16095). MetaNetX MNXR27780.
- ATP [cytosol] + Glycyl-L-tyrosine [extracellular space] + H2O [cytosol] → ADP [cytosol] + Glycyl-L-tyrosine [cytosol] + H+ [cytosol] + phosphate [cytosol]. Glycyl-L-tyrosine transport via ABC system, encoded by (UMM_RS07040 or UMM_RS16110) or (UMM_RS16100 or UMM_RS07030) or (UMM_RS16115 or UMM_RS07035) or (UMM_RS09995 or UMM_RS16095 or UMM_RS03905 or UMM_RS14405 or UMM_RS07900 or UMM_RS15830 or UMM_RS16020 or UMM_RS06565 or UMM_RS07015 or UMM_RS11365). MetaNetX MNXR29611.
- Glycine [extracellular space] + H+ [extracellular space] ⇌ Glycine [cytosol] + H+ [cytosol]. Glycine Reversible Transport via Proton Symport, encoded by 1158664.3.952_7.peg. MetaNetX MNXR100368.
- Guanine [extracellular space] + H+ [extracellular space] → Guanine [cytosol] + H+ [cytosol]. guanine transport in via proton symport, no gene assigned.
- H2O [extracellular space] ⇌ H2O [cytosol]. H2O Transport via Diffusion, no gene assigned. MetaNetX MNXR98641.
- ATP [cytosol] + H2O [cytosol] + Protoheme [extracellular space] → ADP [cytosol] + H+ [cytosol] + Protoheme [cytosol] + phosphate [cytosol]. Heme transport via ABC system (EC 3.6.3.41), no gene assigned. MetaNetX MNXR76153.
- ATP [cytosol] + H2O [cytosol] + Hg2+ [cytosol] → ADP [cytosol] + H+ [cytosol] + Hg2+ [extracellular space] + phosphate [cytosol]. Mercury (Hg+2) ABC transporter, encoded by UMM_RS13940 or UMM_RS06865 or UMM_RS06340 or UMM_RS09785. MetaNetX MNXR2956.
- H+ [extracellular space] + L-histidine [extracellular space] ⇌ H+ [cytosol] + L-histidine [cytosol]. L-histidine reversible transport via proton symport, no gene assigned. MetaNetX MNXR2972.
- 4-Amino-5-hydroxymethyl-2-methylpyrimidine [extracellular space] + ATP [cytosol] + H2O [cytosol] → 4-Amino-5-hydroxymethyl-2-methylpyrimidine [cytosol] + ADP [cytosol] + H+ [cytosol] + phosphate [cytosol]. Hydroxymethylpyrimidine transport via ABC, encoded by 1158664.3.2193_29.peg or 1158664.3.2194_26.peg.
- Hypoxanthine [extracellular space] ⇌ Hypoxanthine [cytosol]. Hypoxanthine Transport, encoded by UMM_RS07700 or UMM_RS15445. MetaNetX MNXR100749.
- H+ [extracellular space] + L-isoleucine [extracellular space] ⇌ H+ [cytosol] + L-isoleucine [cytosol]. L-isoleucine reversible transport via proton symport, encoded by UMM_RS04615. MetaNetX MNXR3095.
- L-isoleucine [extracellular space] + Sodium [extracellular space] → L-isoleucine [cytosol] + Sodium [cytosol]. Transport of L-Isoleucine  via Sodium Symport, encoded by 1158664.3.270_27.peg. MetaNetX MNXR100823.
- H+ [extracellular space] + Lactulose [extracellular space] ⇌ H+ [cytosol] + Lactulose [cytosol]. Lactulose transport via proton symport, no gene assigned.
- ATP [cytosol] + H2O [cytosol] + Lactose [extracellular space] → ADP [cytosol] + H+ [cytosol] + Lactose [cytosol] + phosphate [cytosol]. lactose transport via ABC system (import), no gene assigned. MetaNetX MNXR3207.
- H+ [extracellular space] + L-leucine [extracellular space] ⇌ H+ [cytosol] + L-leucine [cytosol]. L-leucine reversible transport via proton symport, encoded by UMM_RS04615. MetaNetX MNXR3223.
- L-leucine [extracellular space] + Sodium [extracellular space] → L-leucine [cytosol] + Sodium [cytosol]. Transport of L-Leucine via Sodium Symport, encoded by 1158664.3.270_27.peg. MetaNetX MNXR101056.
- H+ [extracellular space] + L-lysine [extracellular space] ⇌ H+ [cytosol] + L-lysine [cytosol]. L-lysine reversible transport via proton symport, encoded by 1158664.3.273_25.peg or 1158664.3.274_27.peg. MetaNetX MNXR3355.
- H+ [extracellular space] + L-lactate [extracellular space] ⇌ H+ [cytosol] + L-lactate [cytosol]. L-Lactate Reversible Transport via Proton Symport, no gene assigned. MetaNetX MNXR101277.
- ATP [cytosol] + H2O [cytosol] + Maltohexaose [extracellular space] → ADP [cytosol] + H+ [cytosol] + Maltohexaose [cytosol] + phosphate [cytosol]. maltohexaose transport via ABC system, encoded by UMM_RS09515 or UMM_RS09510 or UMM_RS09520. MetaNetX MNXR55687.
- ATP [cytosol] + H2O [cytosol] + maltotriose [extracellular space] → ADP [cytosol] + H+ [cytosol] + maltotriose [cytosol] + phosphate [cytosol]. Maltotriose transport via ABC system (EC 3.6.3), encoded by unknown gene and UMM_RS09510 and UMM_RS09515 and UMM_RS09520. MetaNetX MNXR55689.
- ATP [cytosol] + H2O [cytosol] + Maltose [extracellular space] → ADP [cytosol] + H+ [cytosol] + Maltose [cytosol] + phosphate [cytosol]. maltose transport via ABC system (EC 3.6.3.19), encoded by (UMM_RS12760 and UMM_RS12755 and UMM_RS12750) or UMM_RS07170 or (UMM_RS09520 and UMM_RS09510 and UMM_RS09515). MetaNetX MNXR3403.
- Maltose [extracellular space] + Phosphoenolpyruvate [cytosol] → Maltose 6-phosphate [cytosol] + Pyruvate [cytosol]. maltose transport via PEP:Pyr PTS, encoded by (UMM_RS03750 or UMM_RS07265) and UMM_RS06115 and unknown gene and (UMM_RS03750 or UMM_RS07265). MetaNetX MNXR3404.
- H+ [extracellular space] + L-malate [extracellular space] ⇌ H+ [cytosol] + L-malate [cytosol]. L-malate reversible transport via proton symport, no gene assigned. MetaNetX MNXR3409.
- ATP [cytosol] + H2O [cytosol] + D-Mannose [extracellular space] → ADP [cytosol] + H+ [cytosol] + D-Mannose [cytosol] + phosphate [cytosol]. mannose transport via ABC transporter, no gene assigned.
- D-Mannose [extracellular space] + Phosphoenolpyruvate [cytosol] → D-Mannose 6-phosphate [cytosol] + Pyruvate [cytosol]. D-mannose transport via PEP:Pyr PTS, encoded by (UMM_RS03725 or UMM_RS16615 or UMM_RS11780) or (unknown gene and (UMM_RS03715 or UMM_RS11795) and (UMM_RS03720 or UMM_RS11785 or UMM_RS16610) and UMM_RS06115 and (UMM_RS03715 or UMM_RS03710 or UMM_RS11790 or UMM_RS05570 or UMM_RS17490)). MetaNetX MNXR3429.
- ATP [cytosol] + H2O [cytosol] + L-methionyl-L-alanine [extracellular space] → ADP [cytosol] + H+ [cytosol] + L-methionyl-L-alanine [cytosol] + phosphate [cytosol]. L-methionyl-L-alanine transport via ABC system, encoded by (UMM_RS16110 or UMM_RS07040) or (UMM_RS16100 or UMM_RS07030) or (UMM_RS07035 or UMM_RS16115) or (UMM_RS14405 or UMM_RS03905 or UMM_RS07900 or UMM_RS15830 or UMM_RS16020 or UMM_RS07015 or UMM_RS06565 or UMM_RS11365 or UMM_RS16095 or UMM_RS09995). MetaNetX MNXR79907.
- ATP [cytosol] + H2O [cytosol] + D-Methionine [extracellular space] → ADP [cytosol] + H+ [cytosol] + D-Methionine [cytosol] + phosphate [cytosol]. D-methionine transport via ABC system, encoded by unknown gene and (UMM_RS12360 or UMM_RS13510 or UMM_RS16540) and (UMM_RS13515 or UMM_RS12365). MetaNetX MNXR3489.
- ATP [cytosol] + H2O [cytosol] + L-Methionine Sulfoxide [extracellular space] → ADP [cytosol] + H+ [cytosol] + L-Methionine Sulfoxide [cytosol] + phosphate [cytosol]. L-methionine S-oxide transport via ABC system, encoded by (UMM_RS12360 or UMM_RS13510 or UMM_RS16540) and (UMM_RS13515 or UMM_RS12365) and unknown gene. MetaNetX MNXR3496.
- ATP [cytosol] + H2O [cytosol] + L-methionine-R-sulfoxide [extracellular space] → ADP [cytosol] + H+ [cytosol] + L-methionine-R-sulfoxide [cytosol] + phosphate [cytosol]. L-methionine R-oxide transport via ABC system, encoded by (UMM_RS12365 or UMM_RS13515) and (UMM_RS16540 or UMM_RS13510 or UMM_RS12360) and unknown gene. MetaNetX MNXR27805.
- ATP [cytosol] + H2O [cytosol] + L-methionine [extracellular space] → ADP [cytosol] + H+ [cytosol] + L-methionine [cytosol] + phosphate [cytosol]. L-methionine transport via ABC system, encoded by 1158664.3.1748_25.peg or 1158664.3.1749_24.peg or 1158664.3.1757_28.peg or 1158664.3.1758_27.peg or 1158664.3.1759_26.peg or 1158664.3.1976_25.peg or 1158664.3.2575_25.peg or 1158664.3.2577_23.peg or 1158664.3.949_23.peg. MetaNetX MNXR3503.
- Menaquinone 8 [cytosol] ⇌ Menaquinone 8 [extracellular space]. Menaquinone Secretion/ Uptake (Menaquinone 8), no gene assigned.
- D-Mannitol [extracellular space] + Phosphoenolpyruvate [cytosol] → D-Mannitol 1-phosphate [cytosol] + Pyruvate [cytosol]. mannitol transport via PEP:Pyr PTS, encoded by (UMM_RS05345 or UMM_RS05325) and UMM_RS06115 and (UMM_RS05335 or UMM_RS05350) and (UMM_RS05345 or UMM_RS05325) and unknown gene. MetaNetX MNXR38088.
- ATP [cytosol] + H2O [cytosol] + Mn2+ [extracellular space] → ADP [cytosol] + H+ [cytosol] + Mn2+ [cytosol] + phosphate [cytosol]. manganese transport via ABC system (EC 3.6.3.35), encoded by UMM_RS12340 and UMM_RS12335 and unknown gene and UMM_RS12330. MetaNetX MNXR19986.
- H+ [extracellular space] + Mn2+ [extracellular space] → H+ [cytosol] + Mn2+ [cytosol]. manganese transport in via proton symport, encoded by UMM_RS11540 or UMM_RS07885. MetaNetX MNXR69476.
- Menaquinone 7 [cytosol] → Menaquinone 7 [extracellular space]. Menaquinone 7 secretion, no gene assigned.
- 5-Methyltetrahydrofolate [cytosol] → 5-Methyltetrahydrofolate [extracellular space]. Transport of Thf, Extracellular, no gene assigned.
- ATP [cytosol] + H2O [cytosol] + Nicotinate [extracellular space] → ADP [cytosol] + H+ [cytosol] + Nicotinate [cytosol] + phosphate [cytosol]. Nicotinic acid transport in via ABC transporter, encoded by 1158664.3.746.peg.
- H+ [extracellular space] + Sodium [cytosol] ⇌ H+ [cytosol] + Sodium [extracellular space]. Sodium Proton Antiporter (H:Na Is 1:1), encoded by (UMM_RS10310 or UMM_RS05065) or (unknown gene and (UMM_RS05065 or UMM_RS10310)). MetaNetX MNXR101803.
- Ammonium [extracellular space] ⇌ Ammonium [cytosol]. Transport of Ammonium ion (EC 3.2.1.18), no gene assigned. MetaNetX MNXR82602.
- NMN [extracellular space] → NMN [cytosol]. NMN permease, encoded by 1158664.3.559_8.peg. MetaNetX MNXR3830.
- O2 [extracellular space] → O2 [cytosol]. O2 transport in via diffusion, no gene assigned.
- ATP [cytosol] + H2O [cytosol] + Lead [cytosol] → ADP [cytosol] + H+ [cytosol] + Lead [extracellular space] + phosphate [cytosol]. Lead (Pb+2) ABC transporter, encoded by UMM_RS06340 or UMM_RS09785 or UMM_RS06865 or UMM_RS13940. MetaNetX MNXR94339.
- ATP [cytosol] + H2O [cytosol] + phosphate [extracellular space] → ADP [cytosol] + H+ [cytosol] + 2 phosphate [cytosol]. phosphate transport via ABC system (EC 3.6.3.27), encoded by (UMM_RS10945 or UMM_RS11215) and (UMM_RS11200 or UMM_RS11195) and UMM_RS11210 and UMM_RS11205. MetaNetX MNXR4293.
- H+ [extracellular space] + phosphate [extracellular space] ⇌ H+ [cytosol] + phosphate [cytosol]. Transport of Orthophosphate (EC 3.2.1.18), encoded by UMM_RS13300. MetaNetX MNXR4295.
- ATP [cytosol] + H2O [cytosol] + (R)-Pantothenate [extracellular space] → ADP [cytosol] + H+ [cytosol] + phosphate [cytosol] + (R)-Pantothenate [cytosol]. Pantothenate transport via ECF transporter, no gene assigned.
- H+ [cytosol] + Diphosphate [cytosol] → H+ [extracellular space] + Diphosphate [extracellular space]. Diphosphate export via proton symport, encoded by UMM_RS13300. MetaNetX MNXR29077.
- ATP [cytosol] + H2O [cytosol] + L-proline [extracellular space] → ADP [cytosol] + H+ [cytosol] + phosphate [cytosol] + L-proline [cytosol]. L-proline transport via ABC system, encoded by UMM_RS05935 or UMM_RS05940. MetaNetX MNXR4453.
- ATP [cytosol] + H2O [cytosol] + Putrescine [extracellular space] → ADP [cytosol] + H+ [cytosol] + phosphate [cytosol] + Putrescine [cytosol]. Putrescine-ABC transport (EC 3.6.3.31), encoded by (UMM_RS08865 or UMM_RS12530 or UMM_RS14050) and unknown gene and (UMM_RS08855 or UMM_RS14055) and (UMM_RS08850 or UMM_RS14060) and unknown genes and (UMM_RS08860 or UMM_RS14065). MetaNetX MNXR29076.
- ATP [cytosol] + H2O [cytosol] + Pyridoxamine [extracellular space] → ADP [cytosol] + H+ [cytosol] + phosphate [cytosol] + Pyridoxamine [cytosol]. Pyridoxamine transport via ECF transporter, no gene assigned.
- ATP [cytosol] + H2O [cytosol] + Pyridoxine [extracellular space] → ADP [cytosol] + H+ [cytosol] + phosphate [cytosol] + Pyridoxine [cytosol]. Pyridoxine transport via ECF transporter, no gene assigned.
- ATP [cytosol] + H2O [cytosol] + Pyridoxal [extracellular space] → ADP [cytosol] + H+ [cytosol] + phosphate [cytosol] + Pyridoxal [cytosol]. Pyridoxal transport via ECF transporter, no gene assigned.
- ATP [cytosol] + H2O [cytosol] + Ubiquinone-8 [extracellular space] → ADP [cytosol] + H+ [cytosol] + phosphate [cytosol] + Ubiquinone-8 [cytosol]. Ubiquinone-8 uptake via ABC transporter, no gene assigned.
- R406 [cytosol] → R406 [extracellular space]. beta-glucuronidase reaction product export R406, no gene assigned.
- H+ [extracellular space] + R788 (Fostamatinib) [extracellular space] → H+ [cytosol] + R788 (Fostamatinib) [cytosol]. R788 (Fostamatinib) transport in via proton symport, no gene assigned.
- H+ [extracellular space] + Riboflavin [extracellular space] → H+ [cytosol] + Riboflavin [cytosol]. riboflavin transport in via proton symport, encoded by UMM_RS10150.
- Riboflavin [extracellular space] ⇌ Riboflavin [cytosol]. Postulated Transport Reaction, encoded by 1158664.3.1212.peg. MetaNetX MNXR104033.
- ATP [cytosol] + H2O [cytosol] + Riboflavin [extracellular space] → ADP [cytosol] + H+ [cytosol] + phosphate [cytosol] + Riboflavin [cytosol]. Riboflavin Transport (ATP Dependent), encoded by 1158664.3.1314.peg. MetaNetX MNXR104031.
- Phosphoenolpyruvate [cytosol] + Salicin [extracellular space] → Pyruvate [cytosol] + Salicin 6-phosphate [cytosol]. salicin transport via PEP:Pyr PTS, encoded by unknown gene and (UMM_RS13820 or UMM_RS04940 or UMM_RS10485) and (UMM_RS04940 or UMM_RS10485 or UMM_RS13820) and (UMM_RS10485 or UMM_RS04940 or UMM_RS13820) and UMM_RS06115. MetaNetX MNXR55898.
- Phosphoenolpyruvate [cytosol] + D-glucitol [extracellular space] → Pyruvate [cytosol] + D-Sorbitol 6-phosphate [cytosol]. D sorbitol transport via PEPPyr PTS, encoded by UMM_RS06115 and UMM_RS03350 and UMM_RS03355 and unknown gene and UMM_RS03345. MetaNetX MNXR4785.
- H+ [extracellular space] + L-serine [extracellular space] ⇌ H+ [cytosol] + L-serine [cytosol]. L-serine reversible transport via proton symport, no gene assigned. MetaNetX MNXR104352.
- H+ [extracellular space] + sulfate [extracellular space] ⇌ H+ [cytosol] + sulfate [cytosol]. sulfate transport in via proton symport, encoded by UMM_RS07085 or UMM_RS15675. MetaNetX MNXR4870.
- ATP [cytosol] + H2O [cytosol] + Spermidine [extracellular space] → ADP [cytosol] + H+ [cytosol] + phosphate [cytosol] + Spermidine [cytosol]. spermidine transport via ABC system (EC 3.6.3.31), encoded by (UMM_RS08860 or UMM_RS14065) and unknown genes and (UMM_RS08865 or UMM_RS12530 or UMM_RS14050) and (UMM_RS14055 or UMM_RS08855) and (UMM_RS08850 or UMM_RS14060). MetaNetX MNXR29075.
- H+ [extracellular space] + Succinate [extracellular space] ⇌ H+ [cytosol] + Succinate [cytosol]. succinate transport via proton symport, no gene assigned. MetaNetX MNXR4949.
- Phosphoenolpyruvate [cytosol] + Sucrose [extracellular space] → Pyruvate [cytosol] + Sucrose 6-phosphate [cytosol]. sucrose transport via PEP:Pyr PTS (EC 2.7.1.69), encoded by unknown gene and (UMM_RS13265 or UMM_RS10455) and UMM_RS06115 and (UMM_RS13265 or UMM_RS10455). MetaNetX MNXR4963.
- 5,6,7,8-Tetrahydrofolate [cytosol] → 5,6,7,8-Tetrahydrofolate [extracellular space]. Tetrahydrofolate secretion, no gene assigned.
- ATP [cytosol] + H2O [cytosol] + Thiamin [extracellular space] → ADP [cytosol] + H+ [cytosol] + phosphate [cytosol] + Thiamin [cytosol]. thiamine transport via ABC system, encoded by 1158664.3.2444.peg. MetaNetX MNXR5051.
- H+ [cytosol] + Thiamin [extracellular space] ⇌ H+ [extracellular space] + Thiamin [cytosol]. Thiamine Transport in via Proton Antiport, encoded by UMM_RS16840. MetaNetX MNXR104829.
- H+ [extracellular space] + L-threonine [extracellular space] ⇌ H+ [cytosol] + L-threonine [cytosol]. L-threonine reversible transport via proton symport, no gene assigned. MetaNetX MNXR5067.
- H+ [extracellular space] + Trimethylamine N-oxide [extracellular space] ⇌ H+ [cytosol] + Trimethylamine N-oxide [cytosol]. Trimethylamine N-oxide transport via proton symport, reversible, no gene assigned.
- H+ [extracellular space] + trimethylamine [extracellular space] ⇌ H+ [cytosol] + trimethylamine [cytosol]. Trimethylamine transport via proton symport, reversible, no gene assigned.
- Phosphoenolpyruvate [cytosol] + Trehalose [extracellular space] → Pyruvate [cytosol] + alpha,alpha-Trehalose 6-phosphate [cytosol]. trehalose transport via PEP:Pyr PTS (EC 2.7.1.69), encoded by UMM_RS06115 and (UMM_RS12710 or UMM_RS11695) and (UMM_RS11695 or UMM_RS12710) and unknown gene. MetaNetX MNXR5126.
- H+ [extracellular space] + L-tryptophan [extracellular space] ⇌ H+ [cytosol] + L-tryptophan [cytosol]. L-tryptophan reversible transport via proton symport, no gene assigned. MetaNetX MNXR5145.
- H+ [extracellular space] + Tyramine [extracellular space] ⇌ H+ [cytosol] + Tyramine [cytosol]. Tyramine transport in via proton symport reversible, no gene assigned.
- H+ [extracellular space] + L-tyrosine [extracellular space] ⇌ H+ [cytosol] + L-tyrosine [cytosol]. L-tyrosine reversible transport via proton symport, encoded by 1158664.3.454.peg. MetaNetX MNXR5180.
- H+ [extracellular space] + uracil [extracellular space] → H+ [cytosol] + uracil [cytosol]. uracil transport in via proton symport, encoded by UMM_RS16840 or UMM_RS11020.
- H+ [extracellular space] + L-valine [extracellular space] ⇌ H+ [cytosol] + L-valine [cytosol]. L-valine reversible transport via proton symport, encoded by UMM_RS04615. MetaNetX MNXR5323.
- Sodium [extracellular space] + L-valine [extracellular space] → Sodium [cytosol] + L-valine [cytosol]. L-Valine Transport in via Sodium Symport, encoded by 1158664.3.270_27.peg. MetaNetX MNXR105189.
- H+ [extracellular space] + Xanthine [extracellular space] → H+ [cytosol] + Xanthine [cytosol]. xanthine transport in via proton symport, encoded by 1158664.3.1861.peg.
- ATP [cytosol] + H2O [cytosol] + Zinc [extracellular space] → ADP [cytosol] + H+ [cytosol] + phosphate [cytosol] + Zinc [cytosol]. zinc transport via ABC system (EC 3.6.3.5), encoded by UMM_RS03880 and UMM_RS03885 and UMM_RS03875. MetaNetX MNXR5385.
- L-glutamate [extracellular space] + Sodium [extracellular space] → L-glutamate [cytosol] + Sodium [cytosol]. Major Facilitator (Mfs) Tcdb:2.A.18.6.3, encoded by UMM_RS05235.
- Chloride [extracellular space] ⇌ Chloride [cytosol]. Major Facilitator(MFS) TCDB:2.A.1.14.6, encoded by UMM_RS15690. MetaNetX MNXR1218.
- 7-Aminoclonazepam [extracellular space] ⇌ 7-Aminoclonazepam [cytosol]. 7-Aminoclonazepam transport, reversible, hypothetical reaction, no gene assigned.
- 7-Amino Nitrozepam [extracellular space] ⇌ 7-Amino Nitrozepam [cytosol]. 7-Amino Nitrozepam transport, reversible, hypothetical reaction, no gene assigned.
- Chloramphenicol [extracellular space] ⇌ Chloramphenicol [cytosol]. Chloramphenicol transport, reversible, hypothetical reaction, no gene assigned.
- Clonazepam [extracellular space] ⇌ Clonazepam [cytosol]. Clonazepam transport, reversible, hypothetical reaction, no gene assigned.
- Nitrosochloramphenicol [extracellular space] ⇌ Nitrosochloramphenicol [cytosol]. Nitrosochloramphenicol transport, reversible, hypothetical reaction, no gene assigned.
- Nitrazepam, Benzalin, Neozepam [extracellular space] ⇌ Nitrazepam, Benzalin, Neozepam [cytosol]. Nitrazepam transport, reversible, hypothetical reaction, no gene assigned.
- ATP [cytosol] + Cu2+ [extracellular space] + H2O [cytosol] → ADP [cytosol] + Cu2+ [cytosol] + H+ [cytosol] + phosphate [cytosol]. Copper transport via ABC system (EC 3.6.3.4), encoded by UMM_RS06865 or UMM_RS09785 or UMM_RS06340 or UMM_RS05075 or UMM_RS13940. MetaNetX MNXR19990.
- ATP [cytosol] + Cu2+ [cytosol] + H2O [cytosol] → ADP [cytosol] + Cu2+ [extracellular space] + H+ [cytosol] + phosphate [cytosol]. Copper export via ATPase (EC 3.6.3, 3.6.3.4), encoded by UMM_RS05075 or UMM_RS13940 or UMM_RS06865 or UMM_RS06340 or UMM_RS09785. MetaNetX MNXR19990.
- potassium [extracellular space] ⇌ potassium [cytosol]. potassium transport via uniport reversible (facilitated diffusion), no gene assigned. MetaNetX MNXR3189.
- H+ [extracellular space] + potassium [cytosol] → H+ [cytosol] + potassium [extracellular space]. potassium proton antiporter irreversible, encoded by UMM_RS05060 or UMM_RS15325.
- ATP [cytosol] + H2O [cytosol] + magnesium [extracellular space] → ADP [cytosol] + H+ [cytosol] + magnesium [cytosol] + phosphate [cytosol]. magnesium transport via ABC system (EC 3.6.3.2), no gene assigned. MetaNetX MNXR3513.
- magnesium [cytosol] ⇌ magnesium [extracellular space]. magnesium transport in/out via permease (no H+), encoded by UMM_RS07430. MetaNetX MNXR3516.
- ATP [cytosol] + H2O [cytosol] + D-ribose [cytosol] → ADP [cytosol] + H+ [cytosol] + phosphate [cytosol] + D-ribose [extracellular space]. D-ribose transport out via ABC system, encoded by unknown gene and UMM_RS15470 and unknown genes. MetaNetX MNXR69860.
- ATP [cytosol] + H2O [cytosol] + D-ribose [extracellular space] → ADP [cytosol] + H+ [cytosol] + phosphate [cytosol] + D-ribose [cytosol]. D-ribose transport via ABC system (EC 3.6.3.17), encoded by (UMM_RS15470 and unknown genes or UMM_RS15465. MetaNetX MNXR69860.